43771.9 (emmamglass/Bacterial_Pathogens_GENRE_Database): Ubiquinone and other terpenoid-quinone biosynthesis
Organism: Corynebacterium urealyticum
17 reactions and 15 genes.
The model file names no subsystems; reactions are grouped by the subsystem or pathway that their identifiers have in BiGG, VMH, KEGG or MetaCyc, so a group may be only a fragment of its pathway.
The model names genes by KEGG entries, such as mmt:Metme_4393. These are probably homologs, not this organism's own genes.

1. RXN-2562, EC 2.1.1.95
   delta-Tocopherol + S-Adenosyl-L-methionine → beta-Tocopherol + S-Adenosyl-homocysteine + H+  (cytosol)
   Genes: mmt:Metme_4393

2. R08774, EC 2.1.1.201
   2-Polyprenyl-6-methoxy-1,4-benzoquinone + S-Adenosyl-L-methionine ⇌ 2-Polyprenyl-3-methyl-6-methoxy-1,4-benzoquinone + S-Adenosyl-homocysteine + H+  (cytosol)
   Genes: pfu:PF0728 or kqi:F1D05_16155 or cur:cu0263 or hlc:CHINAEXTREME06580

3. S-Adenosyl-L-Methione:Demethylmenaquinone Methyltransferase, EC 2.1.1.163
   S-Adenosyl-L-methionine + 2dmmq7 ⇌ S-Adenosyl-homocysteine + H+ + mql7  (cytosol)
   Genes: pfu:PF0728 or kqi:F1D05_16155 or cur:cu0263 or hlc:CHINAEXTREME06580

4. S-adenosyl-L-methione:demethylmenaquinol methyltransferase, EC 2.1.1.163
   Demethylmenaquinol + S-Adenosyl-L-methionine ⇌ S-Adenosyl-homocysteine + H+ + Menaquinol  (cytosol)
   Genes: pfu:PF0728 or kqi:F1D05_16155 or cur:cu0263 or hlc:CHINAEXTREME06580

5. Nadh:Menaquinone Oxidoreductase, EC 1.6.5.2
   NADH + H+ + mql7 ⇌ NAD + Menaquinol  (cytosol)
   Genes: pact:CA264_10595

6. S-adenosyl-L-methionine:gamma-tocopherol 5-O-methyltransferase, EC 2.1.1.95
   gamma-Tocopherol + S-Adenosyl-L-methionine → Vitamin E + S-Adenosyl-homocysteine + H+  (cytosol)
   Genes: mmt:Metme_4393

7. rxn03397_c, EC 2.1.1.201
   2-Octaprenyl-6-methoxy-1,4-benzoquinone + S-Adenosyl-L-methionine → 2-Octaprenyl-3-methyl-6-methoxy-1,4-benzoquinone + S-Adenosyl-homocysteine + H+  (cytosol)
   Genes: pfu:PF0728 or kqi:F1D05_16155 or cur:cu0263 or hlc:CHINAEXTREME06580

8. Tyrosine Transaminase, EC 2.6.1.1, 2.6.1.5, 2.6.1.57
   2-Oxoglutarate + L-Tyrosine ⇌ L-Glutamate + p-hydroxyphenylpyruvate  (cytosol)
   Genes: cur:cu1175 or cur:cu1938

9. (1R,6R)-6-hydroxy-2-succinylcyclohexa-2,4-diene-1-carboxylate hydrolyase (2-succinylbenzoate-forming), EC 4.2.1.113
   SHCHC → H2O + Succinylbenzoate  (cytosol)
   Genes: cur:cu0256

10. O-Succinylbenzoate:CoA ligase (AMP-forming), EC 6.2.1.26
   Succinylbenzoate + ATP + CoA → Succinylbenzoyl-CoA + PPi + AMP + H+  (cytosol)
   Genes: cur:cu0253

11. Naphthoate Synthase, EC 4.1.3.36
   Succinylbenzoyl-CoA + H+ ⇌ H2O + 1,4-Dihydroxy-2-naphthoyl-CoA  (cytosol)
   Genes: cur:cu0255

12. 1,4-dihydroxy-2-naphthoyl-CoA hydrolase, EC 3.1.2.28
   1,4-Dihydroxy-2-naphthoyl-CoA + H2O → CoA + H+ + 1-4-Dihydroxy-2-naphthoate  (cytosol)
   Genes: cur:cu1064

13. rxn04673, EC 2.5.1.-
   1-4-Dihydroxy-2-naphthoate + Phytyl diphosphate → Demethylphylloquinone + CO2 + PPi + 2 H+  (cytosol)
   Genes: cur:cu0245

14. rxn04674, EC 2.1.1.163
   S-Adenosyl-L-methionine + Demethylphylloquinone → S-Adenosyl-homocysteine + H+ + Vitamin K1  (cytosol)
   Genes: pfu:PF0728 or kqi:F1D05_16155 or cur:cu0263 or hlc:CHINAEXTREME06580

15. Nadh:Phylloquinone Oxidoreductase, EC 1.6.5.2
   Vitamin K1 + AH2 ⇌ Phytonadiol + A  (cytosol)
   Genes: pact:CA264_10595

16. Menf, EC 5.4.4.2, 5.4.99.6
   Chorismate ⇌ Isochorismate  (cytosol)
   Genes: cur:cu0768

17. Sephchc Synthase, EC 2.2.1.9
   Isochorismate + 2-Oxoglutarate + H+ → 2-Succinyl-5-enolpyruvyl-6-hydroxy-3-cyclohexene-1-carboxylate + CO2  (cytosol)
   Genes: cur:cu0260